Pathway: Cationic antimicrobial peptide (CAMP) resistance - Salmonella enterica subsp. enterica serovar 4,[5],12:i:- 08-1736
KEGG pathway seen01503
Organism: Salmonella enterica subsp. enterica serovar 4,[5],12:i:- 08-1736 (Prokaryotes > Bacteria > Enterobacteria > Salmonella)
Genes are placed on KEGG's reference pathway by orthology. The organism may not use every step.
Class: Human Diseases > Drug resistance: antimicrobial

[Interactions and regulation (reference wiring, genes placed by orthology)]
* C18G peptide activates SE451236_12015 [phoQ].
* SE451236_12015 [phoQ] activates SE451236_12020 [phoP].
* SE451236_12020 [phoP] induces expression of pagP, SE451236_17680 [arnB], SE451236_17685 [arnC], SE451236_17690 [arnA], SE451236_17695 [arnD], arnT, SE451236_17705 [arnE], SE451236_17710 [arnF] and SE451236_17715 [pmrD].
* SE451236_17715 [pmrD] activates SE451236_04500 [basR].
* SE451236_04500 [basR] induces expression of SE451236_17680 [arnB], SE451236_17685 [arnC], SE451236_17690 [arnA], SE451236_17695 [arnD], arnT, SE451236_17705 [arnE], SE451236_17710 [arnF] and SE451236_04505 [eptA].
* SE451236_04495 [basS] activates SE451236_04500 [basR].
* C18G peptide inhibits SE451236_18180 [pgtE].
* SE451236_14395 [sapA] binds SE451236_14400 [sapB].
* SE451236_14410 [sapD] binds SE451236_14400 [sapB].
* SE451236_14415 [sapF] binds SE451236_14405 [sapC].
* SE451236_07225 [cutF] activates cpxA.
* cpxA activates SE451236_00595 [cpxR].
* SE451236_00595 [cpxR] induces expression of amiC/SE451236_04825 [amiABC]/SE451236_18475 [amiABC], SE451236_11930 [ldtA_B_C_E], SE451236_07065 [degP], SE451236_00915 [dsbA], SE451236_03545 [PPIA] and SE451236_13480 [marA].
* SE451236_13480 [marA] induces expression of SE451236_08400 [acrA], SE451236_08395 [acrB] and tolC.
* SE451236_08400 [acrA] binds SE451236_08395 [acrB].
* The complex of SE451236_08400 [acrA] + SE451236_08395 [acrB] binds tolC.
* SE451236_07160 [lpxA] activates KDO2-lipid A.

[Genes]
* SE451236_12015: sensor protein PhoQ [K07637; EC 2.7.13.3]
* SE451236_12020: PhoP family transcriptional regulator [K07660]
* SE451236_02740: phosphoethanolamine transferase [K12975; EC 2.7.8.42]
* pagP (SE451236_09165): phospholipid:lipid [K12973; EC 2.3.1.251]
* SE451236_17680: UDP-4-amino-4-deoxy-L-arabinose-oxoglutarate aminotransferase [K07806; EC 2.6.1.87]
* SE451236_17685: UDP phosphate 4-deoxy-4-formamido-L-arabinose transferase [K10012; EC 2.4.2.53]
* SE451236_17690: bifunctional UDP-glucuronic acid decarboxylase/UDP-4-amino-4-deoxy-L-arabinose formyltransferase [K10011; EC 2.1.2.13, 1.1.1.305]
* SE451236_17695: 4-deoxy-4-formamido-L-arabinose-phospho-UDP deformylase [K13014; EC 3.5.1.-]
* arnT (SE451236_17700): 4-amino-4-deoxy-L-arabinose transferase [K07264; EC 2.4.2.43]
* SE451236_17705: hypothetical protein [K12962]
* SE451236_17710: 4-amino-4-deoxy-L-arabinose-phospho-UDP flippase subunit F [K12963]
* SE451236_17715: hypothetical protein [K19238]
* SE451236_04495: sensor protein BasS/PmrB [K07643; EC 2.7.13.3]
* SE451236_04500: transcriptional regulator [K07771]
* SE451236_04505: metal dependent hydrolase [K03760; EC 2.7.8.43]
* SE451236_14395: peptide ABC transporter permease [K19226]
* SE451236_14400: peptide ABC transporter permease [K19227]
* SE451236_14405: peptide ABC transporter permease [K19228]
* SE451236_14410: peptide ABC transporter ATP-binding protein [K19229]
* SE451236_14415: peptide ABC transporter ATP-binding protein [K19230]
* SE451236_18180: outer membrane protease [K08477; EC 3.4.21.-]
* SE451236_07225: lipoprotein involved with copper homeostasis and adhesion [K06079]
* cpxA (SE451236_00600): histidine kinase [K07640; EC 2.7.13.3]
* SE451236_00595: transcriptional regulator [K07662]
* SE451236_04825: N-acetylmuramoyl-L-alanine amidase [K01448; EC 3.5.1.28]
* SE451236_18475: N-acetylmuramoyl-L-alanine amidase [K01448; EC 3.5.1.28]
* amiC (SE451236_21050): N-acetylmuramoyl-L-alanine amidase [K01448; EC 3.5.1.28]
* SE451236_11930: peptigoglycan-binding protein LysM [K19236]
* SE451236_07065: serine endoprotease [K04771; EC 3.4.21.107]
* SE451236_00915: thiol-disulfide isomerase [K03673; EC 1.8.4.15]
* SE451236_03545: peptidyl-prolyl cis-trans isomerase [K03767; EC 5.2.1.8]
* SE451236_13480: transcriptional regulator [K13632]
* SE451236_08400: multidrug transporter [K03585]
* SE451236_08395: multidrug transporter [K18138]
* tolC (SE451236_22055): outer membrane channel protein [K12340]
* SE451236_07160: UDP-N-acetylglucosamine acyltransferase [K00677; EC 2.3.1.129]
